One subsystem of EMBL GEMs Streptococcus equinus AG46, a genome-scale metabolic model of Streptococcus equinus AG46: 5 reactions and 3 genes.
The model file names no subsystems; reactions are grouped by the subsystem or pathway that their identifiers have in BiGG, VMH, KEGG or MetaCyc, so a group may be only a fragment of its pathway.

1. Acetoin dehydrogenase, EC 1.1.1.303
   NAD+ + R Acetoin => H+ + NADH + Diacetyl  (cytosol)
   Genes: WP_045798183.1

2. Acetoin dehydrogenase
   NADP+ + R Acetoin => H+ + NADPH + Diacetyl  (cytosol)
   Genes: WP_045798183.1

3. Butyrate kinase, EC 2.7.2.7
   ATP + Butyrate (n-C4:0) => ADP + Butanoyl phosphate  (cytosol)

4. Phosphate butyryltransferase, EC 2.3.1.19
   Butanoyl-CoA + Phosphate <=> CoA + Butanoyl phosphate  (cytosol)
   Genes: WP_045797972.1

5. HCO3 equilibration reaction, EC 4.2.1.1
   CO2 + H2O <=> H+ + Bicarbonate  (cytosol)
   Genes: WP_045798413.1 (can also be spontaneous)

Genes: WP_045798183.1, WP_045798413.1, WP_045797972.1

Subsystem: Butanoate metabolism